gamma-hexachlorocyclohexane degradation in an organism or community that the file does not name
Subsystem of C_beijerinckii_13821 (DriesClose/Validation-PaRMMoSaHN), a genome-scale metabolic model of an organism or community that the file does not name. It holds 3 reactions.

1. 3-oxoadipate:NAD+ oxidoreductase (rxn02141_c0), EC 1.3.1.32
   H+ + NADH + Maleylacetate → NAD + 3-Oxoadipate  (cytosol)

2. 3-oxoadipate:NADP+ oxidoreductase (rxn02142_c0), EC 1.3.1.32
   H+ + NADPH + Maleylacetate → NADP + 3-Oxoadipate  (cytosol)

3. maleylacetate reductase (rxn16086_c0), EC 1.3.1.32
   H+ + NADH + 5-Methylmaleylacetate → NAD + 2-Methyl-3-oxoadipate  (cytosol)